One subsystem of KBase model GCF_000255535.1, a genome-scale metabolic model of Rahnella aquatilis HX2: 15 reactions and 11 genes.
The model file names no subsystems; reactions are grouped by the subsystem or pathway that their identifiers have in BiGG, VMH, KEGG or MetaCyc, so a group may be only a fragment of its pathway.

1. 5,6,7,8-tetrahydrobiopterin:NAD+ oxidoreductase, EC 1.5.1.34, 1.6.99.7
   NADH + H+ + Dihydrobiopterin <-> NAD + Tetrahydrobiopterin  (cytosol)
   Genes: Q7S_RS11545
   KEGG R01793

2. 5,6,7,8-tetrahydrobiopterin:NADP+ oxidoreductase, EC 1.5.1.34
   NADPH + H+ + Dihydrobiopterin <-> NADP + Tetrahydrobiopterin  (cytosol)
   Genes: Q7S_RS11545
   KEGG R01794

3. chorismate:L-glutamine aminotransferase, EC 2.6.1.85
   L-Glutamine + Chorismate <-> L-Glutamate + ADC  (cytosol)
   Genes: Q7S_RS01400 or Q7S_RS12930 or Q7S_RS14425
   KEGG R01716

4. 7,8-dihydropteroate:L-glutamate ligase (ADP-forming), EC 6.3.2.12, 6.3.2.17
   ATP + L-Glutamate + Dihydropteroate -> ADP + Phosphate + H+ + Dihydrofolate  (cytosol)
   Genes: Q7S_RS05955
   KEGG R02237

5. Tetrahydrofolate:L-glutamate gamma-ligase (ADP-forming), EC 6.3.2.17
   ATP + L-Glutamate + Tetrahydrofolate -> ADP + Phosphate + H+ + THF-L-glutamate  (cytosol)
   Genes: Q7S_RS05955
   KEGG R00942

6. 4-amino-4-deoxychorismate pyruvate-lyase, EC 4.1.3.38
   ADC -> Pyruvate + H+ + ABEE  (cytosol)
   Genes: Q7S_RS14725
   KEGG R05553

7. 2-amino-4-hydroxy-6-hydroxymethyl-7,8-dihydropteridine-diphosphate:4-aminobenzoate 2-amino-4-hydroxydihydropteridine-6-methenyltransferase, EC 2.5.1.15
   ABEE + 2-Amino-4-hydroxy-6-hydroxymethyl-7-8-dihydropteridinediphosphate -> PPi + H+ + Dihydropteroate  (cytosol)
   Genes: Q7S_RS02405
   KEGG R03067

8. 2-amino-4-hydroxy-6-hydroxymethyl-7,8-dihydropteridine:4-aminobenzoate 2-amino-4-hydroxydihydropteridine-6-methenyltransferase, EC 2.5.1.15
   ABEE + 6-hydroxymethyl dihydropterin <-> H2O + Dihydropteroate  (cytosol)
   Genes: Q7S_RS02405
   KEGG R03066

9. GTP 8,9-hydrolase, EC 3.5.4.16
   H2O + GTP -> Formamidopyrimidine nucleoside triphosphate  (cytosol)
   Genes: Q7S_RS06855
   KEGG R00428

10. formamidopyrimidine nucleoside triphosphate amidohydrolase, EC 3.5.4.16
   H2O + Formamidopyrimidine nucleoside triphosphate <-> Formate + H+ + 2,5-Diaminopyrimidine nucleoside triphosphate  (cytosol)
   Genes: Q7S_RS06855
   KEGG R05046

11. 2,5-Diaminopyrimidine nucleoside triphosphate mutase, EC 3.5.4.16
   2,5-Diaminopyrimidine nucleoside triphosphate <-> 2,5-Diamino-6-(5'-triphosphoryl-3',4'-trihydroxy-2'-oxopentyl)- amino-4-oxopyrimidine  (cytosol)
   Genes: Q7S_RS06855
   KEGG R05048

12. 2-Amino-4-hydroxy-6-(erythro-1,2,3-trihydroxypropyl) dihydropteridine triphosphate hydrolase, EC 3.5.4.16
   2,5-Diamino-6-(5'-triphosphoryl-3',4'-trihydroxy-2'-oxopentyl)- amino-4-oxopyrimidine -> H2O + 7,8-Dihydroneopterin 3'-triphosphate  (cytosol)
   Genes: Q7S_RS06855
   KEGG R04639

13. 2-Amino-4-hydroxy-6-(erythro-1,2,3-trihydroxypropyl) dihydropteridine triphosphate phosphohydrolase (alkaline optimum), EC 3.1.3.1
   3 H2O + 7,8-Dihydroneopterin 3'-triphosphate -> 3 Phosphate + 3 H+ + Dihydroneopterin  (cytosol)
   Genes: Q7S_RS09925
   KEGG R04620

14. 2-amino-4-hydroxy-6-(D-erythro-1,2,3-trihydroxypropyl)-7,8-dihydropteridine glycolaldehyde-lyase, EC 4.1.2.25
   Dihydroneopterin <-> Glycolaldehyde + 6-hydroxymethyl dihydropterin  (cytosol)
   Genes: Q7S_RS02825
   KEGG R03504

15. ATP:2-amino-4-hydroxy-6-hydroxymethyl-7,8-dihydropteridine 6'-pyrophosphotransferase, EC 2.7.6.3
   ATP + 6-hydroxymethyl dihydropterin <-> AMP + H+ + 2-Amino-4-hydroxy-6-hydroxymethyl-7-8-dihydropteridinediphosphate  (cytosol)
   Genes: Q7S_RS18300
   KEGG R03503

Subsystem: Folate biosynthesis